Butanoate metabolism in an organism or community that the file does not name
Subsystem of gapfilled_cpd00056_c0 (C-CoMP-STC/GEM-mit1002), a genome-scale metabolic model of an organism or community that the file does not name. It holds 9 reactions and 7 genes.
The model file names no subsystems; reactions are grouped by the subsystem or pathway that their identifiers have in BiGG, VMH, KEGG or MetaCyc, so a group may be only a fragment of its pathway.

reaction | equation | compartment | EC | gene rule | PMID
rxn00988_c0: Acetoacetate:CoA ligase (AMP-forming) | ATP + CoA + Acetoacetate → PPi + AMP + H+ + Acetoacetyl-CoA | cytosol | 6.2.1.16 | 2502 or 3251 or 2279 or 2454 or 744 or 2455 or 781 | -
rxn01201_c0: 4-Hydroxybutanoate:NAD+ oxidoreductase | NAD + 4-Hydroxybutanoate ⇌ NADH + H+ + 4-Oxobutanoate | cytosol | 1.1.1.61, 1.2.1.16 | - | -
rxn16141_c0: 4-hydroxybutanoate:NADP+ oxidoreductase | NADP + 4-Hydroxybutanoate ⇌ NADPH + H+ + 4-Oxobutanoate | cytosol | 1.1.1.-, 1.1.1.co, 1.2.1.16 | - | -
rxn00869_c0: butanal:NAD+ oxidoreductase (CoA-acylating) | NAD + CoA + Butanal ⇌ NADH + H+ + Butyryl-CoA | cytosol | 1.2.1.10, 1.2.1.57, 1.2.1.87 | - | -
rxn00875_c0: Butanoyl-CoA:acetate CoA-transferase | Acetate + Butyryl-CoA ⇌ Acetyl-CoA + Butyrate | cytosol | 2.8.3.8 | - | -
rxn03641_c0: acetyl-CoA: 4-hydroxybutanoate CoA transferase | Acetyl-CoA + 4-Hydroxybutanoate ⇌ Acetate + 4-Hydroxybutyryl-CoA | cytosol | 2.8.3.- | - | -
rxn02810_c0: (E)-Glutaconate CoA-transferase | Acetyl-CoA + 2-Hydroxyglutarate ⇌ Acetate + 2-Hydroxyglutaryl-CoA | cytosol | 2.8.3.12 | - | -
rxn00873_c0: Butanoate:CoA ligase (AMP-forming) | ATP + CoA + Butyrate → PPi + AMP + H+ + Butyryl-CoA | cytosol | 6.2.1.2, 6.2.1.3 | - | -
rxn00871_c0: butanoyl-CoA:phosphate butanoyltransferase | Phosphate + Butyryl-CoA ⇌ CoA + Butanoylphosphate | cytosol | 2.3.1.19 | - | -